382_genome (pavan-kumar-s/community_modelling): spermine and spermidine degradation I
Organism: an organism or community that the file does not name
5 reactions and 1 gene.

1. acetyl-CoA:putrescine N-acetyltransferase, EC 2.3.1.57
   Acetyl-CoA + Putrescine -> H+ + CoA + N-Acetylputrescine  (cytosol)
   Genes: NODE_1_149385_149873
   KEGG R01154; MetaNetX MNXR103335

2. Spermidine acetyltransferase, EC 2.3.1.57
   Acetyl-CoA + Spermidine -> H+ + CoA + N1-Acetylspermidine  (cytosol)
   Genes: NODE_1_149385_149873
   MetaNetX MNXR104491

3. Spermidine acetyltransferase (N8), EC 2.3.1.57
   Acetyl-CoA + Spermidine -> H+ + CoA + N8-Acetylspermidine  (cytosol)
   Genes: NODE_1_149385_149873
   MetaNetX MNXR104492

4. diamine transaminase, EC 2.3.1.57
   Acetyl-CoA + Spermine -> H+ + CoA + N1-Acetylspermine  (cytosol)
   Genes: NODE_1_149385_149873
   MetaNetX MNXR97455

5. Spermidine acetyltransferase (spermine), EC 2.3.1.57
   2 Acetyl-CoA + Spermine -> 2 H+ + 2 CoA + N1,N12-Diacetylspermine  (cytosol)
   Genes: NODE_1_149385_149873